beta-Alanine metabolism in Rhizobium meliloti (strain 1021)
Subsystem of Path2Models BMID000000141718, a genome-scale metabolic model of Rhizobium meliloti (strain 1021). It holds 14 reactions and 32 genes.
The model assigns no subsystems; reactions are grouped by the KEGG pathway of their KEGG reaction, so a group may be only a fragment of its pathway. Arrows are two-way because the pipeline did not curate directions.

1. 5,6-Dihydrouracil:NADP+ oxidoreductase (MNXR1810_i), EC 1.3.1.1, 1.3.1.2
   H(+) + uracil + NADPH <-> NADP(+) + 5,6-dihydrouracil  (intracellular)
   Genes: SMc01815 or MetaCyc_GJF6_2504_MONOMER
   KEGG R00978

2. 5,6-Dihydrouracil amidohydrolase (MNXR1580_i), EC 3.5.2.2
   H2O + 5,6-dihydrouracil <-> H(+) + N-carbamoyl-beta-alaninate  (intracellular)
   Genes: SMc01821 or MetaCyc_GJF6_2510_MONOMER
   KEGG R02269

3. N-Carbamoyl-beta-alanine amidohydrolase (MNXR5290_i), EC 3.5.1.6
   2 H(+) + H2O + N-carbamoyl-beta-alaninate <-> CO(2) + beta-alanine zwitterion + NH4(+)  (intracellular)
   Genes: SMc01820
   KEGG R00905

4. L-Alanine:3-oxopropanoate aminotransferase (MNXR738_i), EC 2.6.1.18
   3-oxopropanoate + L-alanine zwitterion <-> beta-alanine zwitterion + pyruvate  (intracellular)
   Genes: SMc01534 or SMc04388 or SM_b21186 or SMc02413 or MetaCyc_GJF6_2460_MONOMER or MetaCyc_GJF6_3384_MONOMER
   KEGG R00907

5. beta-alanine:2-oxoglutarate aminotransferase (MNXR32735_i), EC 2.6.1.19, 2.6.1.55
   3-oxopropanoate + L-glutamate <-> beta-alanine zwitterion + 2-oxoglutarate  (intracellular)
   Genes: SM_b21186 or SMc02413 or SMc01534 or SMc04388 or MetaCyc_GJF6_4287_MONOMER
   KEGG R00908

6. (R)-Pantoate:beta-alanine ligase (AMP-forming) (MNXR4088_i), EC 6.3.2.1
   H(+) + diphosphate(3-) + AMP + (R)-pantothenate <-> beta-alanine zwitterion + ATP + (R)-pantoate  (intracellular)
   Genes: SMc01880 or MetaCyc_GJF6_2215_MONOMER
   KEGG R02473

7. 3-aminopropanal:NAD+ oxidoreductase (MNXR938_i), EC 1.2.1.-, 1.2.1.19, 1.2.1.3, 1.2.1.5, 1.2.1.8
   H2O + 3-ammoniopropanal + NAD(+) <-> 2 H(+) + NADH(2-) + beta-alanine zwitterion  (intracellular)
   Genes: SM_b20891 or SM_b21301 or SMa0796 or SMa1844 or SMa2213 or SMc01971 or SMc02689 or SMc04385
   KEGG R00904

8. 4-aminobutanal:NAD+ 1-oxidoreductase (MNXR337_i), EC 1.2.1.-, 1.2.1.19, 1.2.1.3
   H2O + 4-ammoniobutanal + NAD(+) <-> 2 H(+) + NADH(2-) + 4-aminobutanoate  (intracellular)
   Genes: SMc01656 or SM_b20891 or SM_b21301 or SMa0796 or SMa1844 or SMa2213 or SMc01971 or SMc02689 or SMc04385 or MetaCyc_GJF6_2322_MONOMER
   KEGG R02549

9. 3-Oxopropanoate:NAD+ oxidoreductase (decarboxylating, CoA-acetylating) (MNXR3607_i), EC 1.2.1.-, 1.2.1.18, 1.2.1.27
   CoA + 3-oxopropanoate + NAD(+) <-> NADH(2-) + CO(2) + acetyl-CoA(4-)  (intracellular)
   Genes: SMc00781
   KEGG R00705

10. 3-Oxopropanoate:NADP+ oxidoreductase (decarboxylating, CoA-acetylating) (MNXR5704_i), EC 1.2.1.-, 1.2.1.18
   CO(2) + acetyl-CoA(4-) + NADPH <-> CoA + 3-oxopropanoate + NADP(+)  (intracellular)
   Genes: SMc00781 or MetaCyc_GJF6_364_MONOMER or MetaCyc_GJF6_744_MONOMER
   KEGG R00706

11. 3-hydroxypropanoate:NAD+ oxidoreductase (MNXR161_i), EC 1.1.1.59
   H(+) + NADH(2-) + 3-oxopropanoate <-> NAD(+) + 3-hydroxypropanoate  (intracellular)
   Genes: MetaCyc_GJF6_3052_MONOMER
   KEGG R01608

12. 5,6-Dihydrouracil:NAD+ oxidoreductase (MNXR5810_i), EC 1.3.1.1
   H(+) + NADH(2-) + uracil <-> 5,6-dihydrouracil + NAD(+)  (intracellular)
   Genes: SMc01815 or MetaCyc_GJF6_2504_MONOMER
   KEGG R00977

13. Propanoyl-CoA:(acceptor) 2,3-oxidoreductase (MNXR55842_i), EC 1.3.8.7, 1.3.99.3
   H(+) + propionyl-CoA(4-) + FAD <-> H(+) + FADH2 + acryloyl-CoA(4-)  (intracellular)
   Genes: SMc01639
   KEGG R00924

14. 3-Hydroxypropionyl-CoA hydro-lyase (MNXR4458_i), EC 4.2.1.116, 4.2.1.17
   H2O + acryloyl-CoA(4-) <-> 3-hydroxypropanoyl-CoA(4-)  (intracellular)
   Genes: SM_b20752 or SMc01153 or SMc02227
   KEGG R03045

Genes: SMc01815, MetaCyc_GJF6_2504_MONOMER, SMc01821, MetaCyc_GJF6_2510_MONOMER, SMc01820, SMc01656, SM_b20891, SM_b21301, SMa0796, SMa1844, SMa2213, SMc01971, SMc02689, SMc04385, MetaCyc_GJF6_2322_MONOMER, SMc01639, SM_b20752, SMc01153, SMc02227, SMc00781, MetaCyc_GJF6_364_MONOMER, MetaCyc_GJF6_744_MONOMER, SMc01534, SMc04388, SM_b21186, SMc02413, MetaCyc_GJF6_2460_MONOMER, MetaCyc_GJF6_3384_MONOMER, MetaCyc_GJF6_4287_MONOMER, SMc01880, MetaCyc_GJF6_2215_MONOMER, MetaCyc_GJF6_3052_MONOMER